Naphthalene degradation in Serratia sp. AS13
Subsystem of Path2Models BMID000000142386, a genome-scale metabolic model of Serratia sp. AS13. It holds 2 reactions and 3 genes.
The model assigns no subsystems; reactions are grouped by the KEGG pathway of their KEGG reaction, so a group may be only a fragment of its pathway. Arrows are two-way because the pipeline did not curate directions.

reaction | equation | compartment | EC | gene rule | PMID
MNXR16994_i: 1-hydroxymethylnaphthalene:NAD+ oxidoreductase | H(+) + NADH(2-) + 1-naphthaldehyde ⇌ (1-naphthyl)methanol + NAD(+) | intracellular | 1.1.1.1 | SerAS13_1527 or SerAS13_2384 or SerAS13_2736 | -
MNXR12173_i: (2-naphthyl)methanol:NAD+ oxidoreductase | H(+) + NADH(2-) + 2-naphthaldehyde ⇌ (2-naphthyl)methanol + NAD(+) | intracellular | 1.1.1.1, 1.1.1.90 | SerAS13_1527 or SerAS13_2384 or SerAS13_2736 | -